One subsystem of AGORA2 Escherichia coli B171, a genome-scale metabolic model of Escherichia coli B171, version 2.01: 9 reactions and 23 genes.

- 4-Aminobutanal + Water + Nicotinamide adenine dinucleotide => 4-Aminobutanoate + 2 proton + Nicotinamide adenine dinucleotide - reduced in the cytosol. Aminobutyraldehyde Dehydrogenase (EC 1.2.1.-, 1.2.1.19, 1.2.1.3), encoded by (WP_000153502.1 or WP_000183978.1) or (WP_000799956.1 or WP_001289165.1 or ECB171_RS07545).
- 4-Aminobutanal + Water + Nicotinamide adenine dinucleotide phosphate <=> 4-Aminobutanoate + 2 proton + Nicotinamide adenine dinucleotide phosphate - reduced in the cytosol. 4-Aminobutyraldehyde:nad[c]+ oxidoreductase (EC 1.2.1.3), encoded by WP_000183978.1 or WP_000153502.1.
- L-glutamate + 3-oxopropanoate => 2-Oxoglutarate + beta-alanine in the cytosol. 3-Aminopropanoate:2-oxoglutarate aminotransferase, irreversible (EC 2.6.1.19, 2.6.1.55), encoded by WP_000612044.1.
- Anserine + Water <=> 3-Methylhistidine + beta-alanine in the cytosol. beta-Alanyl-N(pai)-methyl-L-histidine hydrolase, encoded by WP_000444561.1.
- beta-Alanopine + Water + Nicotinamide adenine dinucleotide <=> beta-alanine + proton + Nicotinamide adenine dinucleotide - reduced + Pyruvate in the cytosol. N-(D-1-carboxyethyl)-beta-alanine:NAD+ oxidoreductase(beta-alanine-forming), encoded by ECB171_RS23635 or WP_000624375.1.
- Water + N-Acetyl-beta-alanine <=> Acetate + beta-alanine in the cytosol. N-Acetyl-beta-alanine amidohydrolase, encoded by WP_000271153.1 or WP_001298738.1 or ECB171_RS22775.
- L-aspartate + proton => beta-alanine + Carbon dioxide in the cytosol. Aspartate 1-Decarboxylase (EC 4.1.1.11, 4.1.1.15), encoded by (ECB171_RS14475 or WP_000621515.1) or (ECB171_RS28610 or ECB171_RS00400 or ECB171_RS01935 or ECB171_RS16625 or ECB171_RS30940) or (WP_001467672.1 or WP_001295380.1).
- beta-Alanyl-CoA <=> proton + Ammonium + acryloyl-CoA(4-) in the cytosol. beta-Alanyl-CoA cmmonia-lyase, encoded by ECB171_RS20805 or WP_001230081.1.
- beta-Aminopropion aldehyde + Water + Nicotinamide adenine dinucleotide => beta-alanine + 2 proton + Nicotinamide adenine dinucleotide - reduced in the cytosol. Beta-Aminopropion Aldehyde:NAD+ Oxidoreductase, encoded by WP_000183978.1 or WP_000153502.1.

Subsystem: Beta-alanine metabolism